iSynCJ816 (hongzhonglu/AlphaGEM): Arginine and proline metabolism
Organism: an organism or community that the file does not name
54 reactions and 51 genes.
The model file names no subsystems; reactions are grouped by the subsystem or pathway that their identifiers have in BiGG, VMH, KEGG or MetaCyc, so a group may be only a fragment of its pathway.

- S-Adenosyl-L-methionine + H+ -> S-Adenosylmethioninamine + CO2 in the cytosol. Adenosylmethionine decarboxylase (EC 4.1.1.50), no gene assigned. Rhea 15982, 15983; KEGG R00178; MetaNetX MNXR95455.
- S-Adenosylmethioninamine + Putrescine -> 5-Methylthioadenosine + H+ + Spermidine in the cytosol. Spermidine synthase (EC 2.5.1.16), no gene assigned. Rhea 12724, 12721; KEGG R01920; MetaNetX MNXR95860.
- 5-Methylthioadenosine + Phosphate -> 5-Methylthio-5-deoxy-D-ribose 1-phosphate + Adenine in the cytosol. 5  methylthioadenosine phosphorylase (EC 2.4.2.28), encoded by SGL_RS12240. Rhea 11853, 11855; KEGG R01402; MetaNetX MNXR101745.
- 5-Methylthio-5-deoxy-D-ribose 1-phosphate <-> 5-Methylthio-5-deoxy-D-ribulose 1-phosphate in the cytosol. 5-methylthioribose-1-phosphate isomerase (EC 5.3.1.23), encoded by mtnA [SGL_RS12395]. Rhea 19991, 19992; KEGG R04420; MetaNetX MNXR101759.
- 5-Methylthio-5-deoxy-D-ribose 1-phosphate <-> 5-Methylthio-5-deoxy-D-ribulose 1-phosphate in the cytosol. 5-methylthioribose-1-phosphate isomerase (EC 5.3.1.23), encoded by SYNPCC7942_RS10100. Rhea 19991, 19992; KEGG R04420; MetaNetX MNXR101759.
- 5-Methylthio-5-deoxy-D-ribulose 1-phosphate -> 2,3-diketo-5-methylthio-1-phosphopentane + H2O in the cytosol. 5-Methylthio-5-deoxy-D-ribulose 1-phosphate dehydratase (EC 4.2.1.109), encoded by SYNPCC7942_RS10105. Rhea 15550, 15549; KEGG R07392; MetaNetX MNXR125830.
- 5-Methylthioadenosine + Phosphate -> 5-Methylthio-5-deoxy-D-ribose 1-phosphate + Adenine in the cytosol. 5  methylthioadenosine phosphorylase (EC 2.4.2.28), encoded by SYNPCC7942_RS04750. Rhea 11853, 11855; KEGG R01402; MetaNetX MNXR101745.
- S-Adenosylmethioninamine + Putrescine -> 5-Methylthioadenosine + H+ + Spermidine in the cytosol. Spermidine synthase (EC 2.5.1.16), encoded by SYNPCC7942_RS03225. Rhea 12724, 12721; KEGG R01920; MetaNetX MNXR95860.
- L 1 Pyrroline 3 hydroxy 5 carboxylate C5H6NO3 + 2 H2O + Nicotinamide adenine dinucleotide -> L erythro 4 Hydroxyglutamate C5H8NO5 + H+ + Nicotinamide adenine dinucleotide - reduced in the cytosol. L-1-pyrroline-3-hydroxy-5-carboxylate dehydrogenase (EC 1.5.1.12, 1.2.1.88), encoded by pruA [SGL_RS11170]. Rhea 31155, 31158; KEGG R04444; MetaNetX MNXR102616.
- 2-Oxoglutarate + L erythro 4 Hydroxyglutamate C5H8NO5 <-> 4 Hydroxy 2 oxoglutarate C5H4O6 + L-Glutamate in the cytosol. L erythro 4 Hydroxyglutamate2 oxoglutarate aminotransferase (EC 2.6.1.23), encoded by SGL_RS13785 or SGL_RS16530. MetaNetX MNXR97908.
- N2-Acetyl-L-ornithine + 2-Oxoglutarate <-> N-Acetyl-L-glutamate 5-semialdehyde + L-Glutamate in the cytosol. Acetylornithine transaminase (EC 2.6.1.11), encoded by SGL_RS04875. Rhea 18051, 18050; KEGG R02283; MetaNetX MNXR95388.
- N-Acetyl-L-glutamate 5-semialdehyde + Nicotinamide adenine dinucleotide phosphate + Phosphate <-> N-Acetyl-L-glutamyl 5-phosphate + H+ + Nicotinamide adenine dinucleotide phosphate - reduced in the cytosol. N-acetyl-g-glutamyl-phosphate reductase (EC 1.2.1.38), encoded by SGL_RS15325. Rhea 21590, 21591; KEGG R03443; MetaNetX MNXR95530.
- ATP C10H12N5O13P3 + L-Glutamate -> ADP C10H12N5O10P2 + L-Glutamate 5-phosphate in the cytosol. Glutamate 5-kinase (EC 2.7.2.11), encoded by proB [SGL_RS04550]. Rhea 14878, 14880; KEGG R00239; MetaNetX MNXR100277.
- L-Glutamate 5-phosphate + H+ + Nicotinamide adenine dinucleotide phosphate - reduced -> L-Glutamate 5-semialdehyde + Nicotinamide adenine dinucleotide phosphate + Phosphate in the cytosol. Glutamate-5-semialdehyde dehydrogenase (EC 1.2.1.41), encoded by proA [SGL_RS14505] or SGL_RS14025. Rhea 19541, 19543; KEGG R03313; MetaNetX MNXR99896.
- L-Glutamate 5-semialdehyde -> 1-Pyrroline-5-carboxylate + H2O + H+ in the cytosol. L-glutamate 5-semialdehyde dehydratase (spontaneous), no gene assigned. Rhea 28237, 28234; KEGG R03314; MetaNetX MNXR99897.
- 1-Pyrroline-5-carboxylate + 2 H2O + Nicotinamide adenine dinucleotide -> L-Glutamate + H+ + Nicotinamide adenine dinucleotide - reduced in the cytosol. 1-pyrroline-5-carboxylate dehydrogenase (EC 1.5.1.12, 1.2.1.88), encoded by pruA [SGL_RS11170]. Rhea 16417, 16418; KEGG R00707; MetaNetX MNXR102301.
- Acetyl-CoA + L-Glutamate -> N-Acetyl-L-glutamate + Coenzyme A + H+ in the cytosol. N-acetylglutamate synthase (EC 2.3.1.1), encoded by argJ [SGL_RS10330]. Rhea 24295, 24292; KEGG R00259; MetaNetX MNXR95259.
- N-Acetyl-L-glutamate + ATP C10H12N5O13P3 -> N-Acetyl-L-glutamyl 5-phosphate + ADP C10H12N5O10P2 in the cytosol. Acetylglutamate kinase (EC 2.7.2.8), encoded by argB [SGL_RS05885]. Rhea 14632, 14631; KEGG R02649; MetaNetX MNXR95256.
- 2-Oxoglutarate + Ornithine <-> L-Glutamate 5-semialdehyde + L-Glutamate in the cytosol. Ornithine transaminase (EC 2.6.1.13), encoded by Synpcc7942_0034. Rhea 25163, 25161; KEGG R00667; MetaNetX MNXR102220.
- L-Glutamate 5-semialdehyde <-> 1-Pyrroline-5-carboxylate + H2O + H+ in the cytosol. L-glutamate 5-semialdehyde dehydratase (spontaneous), no gene assigned. Rhea 28237, 28234; KEGG R03314; MetaNetX MNXR99897.
- 1-Pyrroline-5-carboxylate + 2 H+ + Nicotinamide adenine dinucleotide phosphate - reduced -> Nicotinamide adenine dinucleotide phosphate + L-Proline in the cytosol. Pyrroline-5-carboxylate reductase (EC 1.5.1.2), encoded by proC [SGL_RS17305]. Rhea 14111, 14112; KEGG R01251; MetaNetX MNXR102302.
- Flavin adenine dinucleotide oxidized + L-Proline -> 1-Pyrroline-5-carboxylate + Flavin adenine dinucleotide reduced + H+ in the cytosol. Proline dehydrogenase (EC 1.5.-.-, 1.5.99.8), encoded by pruA [SGL_RS11170]. Rhea 26124, 26127; KEGG R10507; MetaNetX MNXR103187.
- 1-Pyrroline-5-carboxylate + 2 H+ + Nicotinamide adenine dinucleotide - reduced -> Nicotinamide adenine dinucleotide + L-Proline in the cytosol. Pyrroline-5-carboxylate reductase(nadh) (EC 1.5.1.2, 1.5.99.8), encoded by proC [SGL_RS17305]. Rhea 14106, 14105; KEGG R01248; MetaNetX MNXR102303.
- 1-Pyrroline-5-carboxylate + 2 H+ + Nicotinamide adenine dinucleotide phosphate - reduced -> L-Proline + Nicotinamide adenine dinucleotide phosphate in the cytosol. Pyrroline-5-carboxylate reductase (EC 1.5.1.2), encoded by SYNPCC7942_RS10440. Rhea 14111, 14112; KEGG R01251; MetaNetX MNXR102302.
- N2-Acetyl-L-ornithine + 2-Oxoglutarate <-> N-Acetyl-L-glutamate 5-semialdehyde + L-Glutamate in the cytosol. Acetylornithine transaminase (EC 2.6.1.11), encoded by SYNPCC7942_RS04850. Rhea 18051, 18050; KEGG R02283; MetaNetX MNXR95388.
- N-Acetyl-L-glutamate 5-semialdehyde + Nicotinamide adenine dinucleotide phosphate + Phosphate <-> N-Acetyl-L-glutamyl 5-phosphate + H+ + Nicotinamide adenine dinucleotide phosphate - reduced in the cytosol. N-acetyl-g-glutamyl-phosphate reductase (EC 1.2.1.38), encoded by SYNPCC7942_RS07330. Rhea 21590, 21591; KEGG R03443; MetaNetX MNXR95530.
- ATP + L-Glutamate -> ADP C10H12N5O10P2 + L-Glutamate 5-phosphate in the cytosol. Glutamate 5-kinase (EC 2.7.2.11), encoded by SYNPCC7942_RS11160. Rhea 14878, 14880; KEGG R00239; MetaNetX MNXR100277.
- L-Glutamate 5-phosphate + H+ + Nicotinamide adenine dinucleotide phosphate - reduced -> Nicotinamide adenine dinucleotide phosphate + L-Glutamate 5-semialdehyde + Phosphate in the cytosol. Glutamate-5-semialdehyde dehydrogenase (EC 1.2.1.41), encoded by SYNPCC7942_RS11385 or SYNPCC7942_RS11510. Rhea 19541, 19543; KEGG R03313; MetaNetX MNXR99896.
- Acetyl-CoA + L-Glutamate -> N-Acetyl-L-glutamate + Coenzyme A + H+ in the cytosol. N-acetylglutamate synthase (EC 2.3.1.1), encoded by SYNPCC7942_RS09615. Rhea 24295, 24292; KEGG R00259; MetaNetX MNXR95259.
- N-Acetyl-L-glutamate + ATP -> N-Acetyl-L-glutamyl 5-phosphate + ADP C10H12N5O10P2 in the cytosol. Acetylglutamate kinase (EC 2.7.2.8), encoded by SYNPCC7942_RS07645. Rhea 14632, 14631; KEGG R02649; MetaNetX MNXR95256.
- 2-keto-4-methylthiobutyrate + L-Glutamate -> 2-Oxoglutarate + L-Methionine in the cytosol. 2-keto-4-methylthiobutyrate transamination (EC 2.6.1.57, 2.6.1.5), encoded by SYNPCC7942_RS09115. Rhea 25799, 25797; KEGG R07396; MetaNetX MNXR95923.
- L 1 Pyrroline 3 hydroxy 5 carboxylate C5H6NO3 + 2 H+ + Nicotinamide adenine dinucleotide phosphate - reduced -> Trans 4 Hydroxy L proline C5H9NO3 + Nicotinamide adenine dinucleotide phosphate in the cytosol. L hydroxyproline reductase  NADP (EC 1.5.1.2, 1.5.1.12), encoded by proC [SGL_RS17305]. KEGG R03293; MetaNetX MNXR100699.
- N2-Acetyl-L-ornithine + H2O <-> Acetate + Ornithine in the cytosol. Acetylornithine deacetylase (EC 3.5.1.16, 3.5.1.14), encoded by SGL_RS15740 or SGL_RS17805. Rhea 15941, 15942; KEGG R00669; MetaNetX MNXR95377.
- 2-Oxoglutarate + Ornithine -> L-Glutamate 5-semialdehyde + L-Glutamate in the cytosol. Ornithine transaminase (EC 2.6.1.13), encoded by SGL_RS04875. Rhea 25163, 25161; KEGG R00667; MetaNetX MNXR102220.
- Carbamoyl phosphate + Ornithine <-> L-Citrulline + H+ + Phosphate in the cytosol. Ornithine carbamoyltransferase (EC 2.1.3.3), encoded by argF [SGL_RS16800]. Rhea 19514, 19516; KEGG R01398; MetaNetX MNXR102137.
- L-Aspartate + ATP C10H12N5O13P3 + L-Citrulline -> AMP C10H12N5O7P + N(omega)-(L-Arginino)succinate + H+ + Diphosphate in the cytosol. Argininosuccinate synthase (EC 6.3.4.5), encoded by argG [SGL_RS18195]. Rhea 10933, 10935; KEGG R01954; MetaNetX MNXR138060.
- N(omega)-(L-Arginino)succinate <-> L-Arginine + Fumarate in the cytosol. Argininosuccinate lyase (EC 4.3.2.1), encoded by argH [SGL_RS05520]. Rhea 24021, 24020; KEGG R01086; MetaNetX MNXR138059.
- L-Arginine + H+ -> Agmatine + CO2 in the cytosol. Arginine decarboxylase (EC 4.1.1.19), encoded by SGL_RS17330 and SGL_RS01915. Rhea 17641, 17642; KEGG R00566; MetaNetX MNXR95940.
- Agmatine + H2O -> Putrescine + Urea CH4N2O in the cytosol. Agmatinase (EC 3.5.3.11), encoded by speB [SGL_RS02550]. Rhea 13929, 13931; KEGG R01157; MetaNetX MNXR95554.
- L-Arginine + H+ -> Agmatine + CO2 in the cytosol. Arginine decarboxylase (EC 4.1.1.19), encoded by SYNPCC7942_RS05325. Rhea 17641, 17642; KEGG R00566; MetaNetX MNXR95940.
- L-Aspartate + ATP + L-Citrulline -> AMP C10H12N5O7P + N(omega)-(L-Arginino)succinate + H+ + Diphosphate in the cytosol. Argininosuccinate synthase (EC 6.3.4.5), encoded by SYNPCC7942_RS00045. Rhea 10933, 10935; KEGG R01954; MetaNetX MNXR138060.
- N(omega)-(L-Arginino)succinate -> L-Arginine + Fumarate in the cytosol. Argininosuccinate lyase (EC 4.3.2.1), encoded by SYNPCC7942_RS12575. Rhea 24021, 24020; KEGG R01086; MetaNetX MNXR138059.
- Carbamoyl phosphate + Ornithine <-> L-Citrulline + H+ + Phosphate in the cytosol. Ornithine carbamoyltransferase (EC 2.1.3.3), encoded by SYNPCC7942_RS12760. Rhea 19514, 19516; KEGG R01398; MetaNetX MNXR102137.
- H+ + Ornithine -> Putrescine + CO2 in the cytosol. Ornithine Decarboxylase (EC 4.1.1.17), encoded by SYNPCC7942_RS03625. Rhea 22964, 22967; KEGG R00670; MetaNetX MNXR102209.
- N2-Acetyl-L-ornithine + H2O <-> Acetate + Ornithine in the cytosol. Acetylornithine deacetylase (EC 3.5.1.16, 3.5.1.14), encoded by SYNPCC7942_RS01305 or Synpcc7942_1971. Rhea 15941, 15942; KEGG R00669; MetaNetX MNXR95377.
- 4 Guanidinobutanoate C5H11N3O2 + H2O -> 4-Aminobutanoate + Urea CH4N2O in the cytosol. 4-Guanidinobutanoate amidinohydrolase (EC 3.5.3.7), encoded by speB [SGL_RS05590] or speB [SGL_RS02550]. Rhea 19502, 19503; KEGG R01990; MetaNetX MNXR100467.
- 4-Aminobutanoate + 2-Oxoglutarate -> L-Glutamate + Succinic semialdehyde in the cytosol. 4-aminobutyrate transaminase (EC 2.6.1.19), encoded by SGL_RS04875. Rhea 23353, 23352; KEGG R01648; MetaNetX MNXR95186.
- H2O + Nicotinamide adenine dinucleotide phosphate + Succinic semialdehyde <-> 2 H+ + Nicotinamide adenine dinucleotide phosphate - reduced + Succinate in the cytosol. Succinate-semialdehyde dehydrogenase (NADP) (EC 1.2.1.79, 1.2.1.16), encoded by SGL_RS12900. Rhea 13216, 13215; KEGG R00714; MetaNetX MNXR104541.
- L 1 Pyrroline 3 hydroxy 5 carboxylate C5H6NO3 + 2 H+ + Nicotinamide adenine dinucleotide - reduced -> Trans 4 Hydroxy L proline C5H9NO3 + Nicotinamide adenine dinucleotide in the cytosol. L hydroxyproline reductase  NAD (EC 1.5.1.2, 1.5.1.12), encoded by proC [SGL_RS17305]. KEGG R03291; MetaNetX MNXR100698.
- H2O + N4 Acetylaminobutanal C6H11NO2 + Nicotinamide adenine dinucleotide -> 4 Acetamidobutanoate C6H10NO3 + 2 H+ + Nicotinamide adenine dinucleotide - reduced in the cytosol. N4 AcetylaminobutanalNAD oxidoreductase (EC 1.2.1.3), encoded by SGL_RS15360. Rhea 31233, 31234; KEGG R05050; MetaNetX MNXR101805.
- 2 ATP C10H12N5O13P3 + L-Glutamine + H2O + Bicarbonate -> 2 ADP C10H12N5O10P2 + Carbamoyl phosphate + L-Glutamate + 2 H+ + Phosphate in the cytosol. Carbamoyl-phosphate synthase (glutamine-hydrolysing) (EC 6.3.5.5), encoded by SGL_RS14530 and SGL_RS17390 and SGL_RS03590. Rhea 18635, 18633; KEGG R00575; MetaNetX MNXR96485.
- 4-Aminobutanal + H2O + Nicotinamide adenine dinucleotide -> 4-Aminobutanoate + 2 H+ + Nicotinamide adenine dinucleotide - reduced in the cytosol. Aminobutyraldehyde dehydrogenase (EC 1.2.1.19, 1.2.1.3, 1.2.1.-), encoded by SGL_RS15360. Rhea 19108, 19105; KEGG R02549; MetaNetX MNXR95191.
- S-Adenosyl-L-methionine + H+ -> S-Adenosylmethioninamine + CO2 in the cytosol. Adenosylmethionine decarboxylase (EC 4.1.1.50), encoded by SYNPCC7942_RS10365 or SYNPCC7942_RS11425. Rhea 15982, 15983; KEGG R00178; MetaNetX MNXR95455.
- 2 ATP + L-Glutamine + H2O + Bicarbonate -> Carbamoyl phosphate + 2 ADP C10H12N5O10P2 + L-Glutamate + 2 H+ + Phosphate in the cytosol. Carbamoyl-phosphate synthase (glutamine-hydrolysing) (EC 6.3.5.5), encoded by SYNPCC7942_RS03645 and SYNPCC7942_RS10760. Rhea 18635, 18633; KEGG R00575; MetaNetX MNXR96485.

Genes: SGL_RS04875, pruA, proC, argB, SGL_RS15325, argF, argH, proB, argG, proA, SGL_RS14025, argJ, SGL_RS15740, SGL_RS17805, speB, SGL_RS17330, SGL_RS01915, SGL_RS12900, SGL_RS12240, mtnA, SGL_RS15360, SGL_RS13785, SGL_RS16530, SGL_RS14530, SGL_RS17390, SGL_RS03590, Synpcc7942_0034, SYNPCC7942_RS11385, SYNPCC7942_RS11510, SYNPCC7942_RS03625, SYNPCC7942_RS04750, SYNPCC7942_RS10440, SYNPCC7942_RS10365, SYNPCC7942_RS11425, SYNPCC7942_RS04850, SYNPCC7942_RS03645, SYNPCC7942_RS10760, SYNPCC7942_RS12575, SYNPCC7942_RS05325, SYNPCC7942_RS07330, SYNPCC7942_RS01305, Synpcc7942_1971, SYNPCC7942_RS11160, SYNPCC7942_RS00045, SYNPCC7942_RS09615, SYNPCC7942_RS03225, SYNPCC7942_RS10100, SYNPCC7942_RS12760, SYNPCC7942_RS10105, SYNPCC7942_RS09115, SYNPCC7942_RS07645